De Novo Triacylglycerol Biosynthesis TG(18:2(9Z,12Z)/20:0/22:0) (SMP0066712, PW067722)

Organism: Mus musculus
Category: Metabolic

Summary:
A triglyceride (TG, triacylglycerol, TAG, or triacylglyceride) is an ester derived from glycerol and three fatty acids. Triglycerides are the main constituents of body fat in humans and other animals, as well as vegetable fat. They are also present in the blood to enable the bidirectional transference of adipose fat and blood glucose from the liver, and are a major component of human skin oils (Wikipedia). De novo biosynthesis of triglycerides is also known as the phosphatidic acid pathway, and it is mainly associated with the liver and adipose tissue. All membrane-localized enzymes are coloured dark green in the image. First, dihydroxyacetone phosphate (or glycerone phosphate) from glycolysis is used by the cytosolic enzyme glycerol-3-phosphate dehydrogenase [NAD(+)] to synthesize sn-glycerol 3-phosphate. Second, the mitochondrial outer membrane enzyme glycerol-3-phosphate acyltransferase esterifies an acyl-group to the sn-1 position of sn-glycerol 3-phosphate to form 1-acyl-sn-glycerol 3-phosphate (lysophosphatidic acid or LPA). The next three steps are localized to the endoplasmic reticulum membrane. The enzyme 1-acyl-sn-glycerol-3-phosphate acyltransferase converts LPA into phosphatidic acid (1,2-diacyl-sn-glycerol 3-phosphate) by esterifying an acyl-group to the sn-2 position of the glycerol backbone. Next, magnesium-dependent phosphatidate phosphatase catalyzes the conversion of phosphatidic acid into diacylglycerol. Last, the enzyme diacylglycerol O-acyltransferase synthesizes triacylglycerol from diacylglycerol and a fatty acyl-CoA.

Steps:
1. NADH + Dihydroxyacetone phosphate + Hydrogen Ion => NAD + Glycerol 3-phosphate; catalysed by Glycerol-3-phosphate dehydrogenase [NAD(+)], cytoplasmic (Gpd1)
2. Linoleoyl-CoA + Glycerol 3-phosphate => Coenzyme A + LPA(18:2(9Z,12Z)/0:0); catalysed by Glycerol-3-phosphate acyltransferase 1, mitochondrial (Gpam)
3. Transport: LPA(18:2(9Z,12Z)/0:0) [Mitochondrial Outer Membrane] => LPA(18:2(9Z,12Z)/0:0) [Endoplasmic Reticulum Membrane]
4. Eicosanoyl-CoA + LPA(18:2(9Z,12Z)/0:0) => Coenzyme A + PA(18:2(9Z,12Z)/20:0); catalysed by 1-acyl-sn-glycerol-3-phosphate acyltransferase beta (Agpat2)
5. PA(18:2(9Z,12Z)/20:0) + Water => DG(18:2(9Z,12Z)/20:0/0:0) + Phosphate; catalysed by Phosphatidate phosphatase LPIN1 (Lpin1)
6. Docosanoyl-CoA + DG(18:2(9Z,12Z)/20:0/0:0) => Coenzyme A + TG(18:2(9Z,12Z)/20:0/22:0); catalysed by Diacylglycerol O-acyltransferase 1 (Dgat1)

Linked pathways:
Glycolysis via Dihydroxyacetone phosphate

Proteins:
Diacylglycerol O-acyltransferase 1 (Dgat1, Q9Z2A7); Glycerol-3-phosphate acyltransferase 1, mitochondrial (Gpam, Q61586); Phosphatidate phosphatase LPIN1 (Lpin1, Q91ZP3); 1-acyl-sn-glycerol-3-phosphate acyltransferase beta (Agpat2, Q8K3K7); Glycerol-3-phosphate dehydrogenase [NAD(+)], cytoplasmic (Gpd1, P13707)

Metabolites:
Coenzyme A; DG(18:2(9Z,12Z)/20:0/0:0); Dihydroxyacetone phosphate; Docosanoyl-CoA; Eicosanoyl-CoA; Glycerol 3-phosphate; Hydrogen Ion; LPA(18:2(9Z,12Z)/0:0); Linoleoyl-CoA; NAD; NADH; PA(18:2(9Z,12Z)/20:0); Phosphate; TG(18:2(9Z,12Z)/20:0/22:0); Water